Carbon metabolism - Brevibacterium spongiae
KEGG pathway bspo01200
Organism: Brevibacterium spongiae (Prokaryotes > Bacteria > Actinomycetota > Brevibacterium)
Projected from a reference pathway through KEGG orthologs, so not all of it need apply to this organism.
Class: Pathway map

Carbon metabolism is the most basic aspect of life. This map presents an overall view of central carbon metabolism, where the number of carbons is shown for each compound denoted by a circle, excluding a cofactor (CoA, CoM, THF, or THMPT) that is replaced by an asterisk. The map contains carbon utilization pathways of glycolysis (map00010), pentose phosphate pathway (map00030), and citrate cycle (map00020), and six known carbon fixation pathways (map00710 and map00720) as well as some pathways of methane metabolism (map00680). The six carbon fixation pathways are: (1) reductive pentose phosphate cycle (Calvin cycle) in plants and cyanobacteria that perform oxygenic photosynthesis, (2) reductive citrate cycle in photosynthetic green sulfur bacteria and some chemolithoautotrophs, (3) 3-hydroxypropionate bi-cycle in photosynthetic green nonsulfur bacteria, two variants of 4-hydroxybutyrate pathways in Crenarchaeota called (4) hydroxypropionate-hydroxybutyrate cycle and (5) dicarboxylate-hydroxybutyrate cycle, and (6) reductive acetyl-CoA pathway in methanogenic bacteria.

Glycolysis (Embden-Meyerhof pathway), glucose => pyruvate (module M00001, complete in this genome)
Step 1: alpha-D-Glucose => alpha-D-Glucose 6-phosphate. ATP + alpha-D-Glucose <=> ADP + alpha-D-Glucose 6-phosphate (R01786, EC 2.7.1.2). Catalysed by glucokinase: L1F31_03365.
Step 2: alpha-D-Glucose 6-phosphate <=> D-Fructose 6-phosphate (R13199, EC 5.3.1.9). Catalysed by glucose-6-phosphate isomerase: L1F31_09875.
Step 3: D-Fructose 6-phosphate => D-Fructose 1,6-bisphosphate. ATP + D-Fructose 6-phosphate <=> ADP + D-Fructose 1,6-bisphosphate (R00756, EC 2.7.1.11). Catalysed by ATP-dependent phosphofructokinase / diphosphate-dependent phosphofructokinase: L1F31_05905.
Step 4: D-Fructose 1,6-bisphosphate <=> Glycerone phosphate + D-Glyceraldehyde 3-phosphate (R01068, EC 4.1.2.13). Catalysed by fructose-bisphosphate aldolase, class II: fbaA (L1F31_16885).
Step 5: Glycerone phosphate <=> D-Glyceraldehyde 3-phosphate. D-Glyceraldehyde 3-phosphate <=> Glycerone phosphate (R01015, EC 5.3.1.1). Catalysed by triosephosphate isomerase (TIM): tpiA (L1F31_09885).
Step 6: D-Glyceraldehyde 3-phosphate <=> 3-Phospho-D-glyceroyl phosphate. D-Glyceraldehyde 3-phosphate + Orthophosphate + NAD+ <=> 3-Phospho-D-glyceroyl phosphate + NADH + H+ (R01061, EC 1.2.1.12). Catalysed by glyceraldehyde 3-phosphate dehydrogenase (phosphorylating): gap (L1F31_09895), L1F31_10485, gap (L1F31_15950).
Step 7: 3-Phospho-D-glyceroyl phosphate <=> 3-Phospho-D-glycerate. ATP + 3-Phospho-D-glycerate <=> ADP + 3-Phospho-D-glyceroyl phosphate (R01512, EC 2.7.2.3). Catalysed by phosphoglycerate kinase: L1F31_09890.
Step 8: 3-Phospho-D-glycerate <=> 2-Phospho-D-glycerate. 2-Phospho-D-glycerate <=> 3-Phospho-D-glycerate (R01518, EC 5.4.2.11). Catalysed by 2,3-bisphosphoglycerate-dependent phosphoglycerate mutase: L1F31_15515.
Step 9: 2-Phospho-D-glycerate <=> Phosphoenolpyruvate. 2-Phospho-D-glycerate <=> Phosphoenolpyruvate + H2O (R00658, EC 4.2.1.11). Catalysed by enolase 1/2/3: eno (L1F31_06430).
Step 10: Phosphoenolpyruvate => Pyruvate. ATP + Pyruvate <=> ADP + Phosphoenolpyruvate (R00200, EC 2.7.1.40). Catalysed by pyruvate kinase: pyk (L1F31_09995).

Citrate cycle (TCA cycle, Krebs cycle) (module M00009, complete in this genome)
Step 1: Acetyl-CoA + Oxaloacetate <=> Citrate. Citrate + CoA <=> Acetyl-CoA + H2O + Oxaloacetate (R00351, EC 2.3.3.1, 2.3.3.5). Catalysed by citrate synthase: L1F31_05460, L1F31_08010.
Step 2: Citrate => Isocitrate. Citrate <=> cis-Aconitate + H2O (R01325, EC 4.2.1.3). Catalysed by aconitate hydratase: L1F31_03930, acnA (L1F31_10690). Then: Isocitrate <=> cis-Aconitate + H2O (R01900, EC 4.2.1.3). Catalysed by aconitate hydratase: L1F31_03930, acnA. Alternatively: Citrate <=> Isocitrate (R01324, EC 4.2.1.3). Catalysed by aconitate hydratase: L1F31_03930, acnA.
Step 3: Isocitrate => 2-Oxoglutarate. Isocitrate + NADP+ <=> Oxalosuccinate + NADPH + H+ (R01899, EC 1.1.1.42). Catalysed by isocitrate dehydrogenase: L1F31_07930. Then: Oxalosuccinate <=> 2-Oxoglutarate + CO2 (R00268, EC 1.1.1.42). Catalysed by isocitrate dehydrogenase: L1F31_07930. Alternatively: Isocitrate + NADP+ <=> 2-Oxoglutarate + CO2 + NADPH + H+ (R00267, EC 1.1.1.42). Catalysed by isocitrate dehydrogenase: L1F31_07930.
Step 4: 2-Oxoglutarate + Enzyme N6-(lipoyl)lysine => [Dihydrolipoyllysine-residue succinyltransferase] S-succinyldihydrolipoyllysine. 2-Oxoglutarate + Thiamin diphosphate <=> 3-Carboxy-1-hydroxypropyl-ThPP + CO2 (R00621, EC 1.2.4.2). Catalysed by multifunctional 2-oxoglutarate metabolism enzyme: L1F31_08235. Then: 3-Carboxy-1-hydroxypropyl-ThPP + Enzyme N6-(lipoyl)lysine <=> [Dihydrolipoyllysine-residue succinyltransferase] S-succinyldihydrolipoyllysine + Thiamin diphosphate (R03316, EC 1.2.4.2). Catalysed by multifunctional 2-oxoglutarate metabolism enzyme: L1F31_08235. Alternatively: 2-Oxoglutarate + Enzyme N6-(lipoyl)lysine <=> [Dihydrolipoyllysine-residue succinyltransferase] S-succinyldihydrolipoyllysine + CO2 (R01700, EC 1.2.4.2). Catalysed by multifunctional 2-oxoglutarate metabolism enzyme: L1F31_08235.
Step 5: [Dihydrolipoyllysine-residue succinyltransferase] S-succinyldihydrolipoyllysine => Succinyl-CoA + Enzyme N6-(dihydrolipoyl)lysine. Succinyl-CoA + Enzyme N6-(dihydrolipoyl)lysine <=> CoA + [Dihydrolipoyllysine-residue succinyltransferase] S-succinyldihydrolipoyllysine (R02570, EC 2.3.1.61). Catalysed by multifunctional 2-oxoglutarate metabolism enzyme: L1F31_08235.
Step 6: Enzyme N6-(dihydrolipoyl)lysine => Enzyme N6-(lipoyl)lysine. Enzyme N6-(dihydrolipoyl)lysine + NAD+ <=> Enzyme N6-(lipoyl)lysine + NADH + H+ (R07618, EC 1.8.1.4). Catalysed by dihydrolipoyl dehydrogenase: lpdA (L1F31_09160).
Step 7: Succinyl-CoA <=> Succinate. ATP + Succinate + CoA <=> ADP + Orthophosphate + Succinyl-CoA (R00405, EC 6.2.1.5). Catalysed by succinyl-CoA synthetase alpha subunit: sucD (L1F31_13050); succinyl-CoA synthetase beta subunit: sucC (L1F31_13055). Alternatively: Succinyl-CoA + Acetate <=> Acetyl-CoA + Succinate (R10343, EC 2.8.3.18). Catalysed by succinyl-CoA:acetate CoA-transferase: L1F31_06870.
Step 8: Succinate <=> Fumarate. Quinone + Succinate <=> Hydroquinone + Fumarate (R02164, EC 1.3.5.1). Catalysed by succinate dehydrogenase flavoprotein subunit: L1F31_02680, sdhA (L1F31_13115); succinate dehydrogenase iron-sulfur subunit: L1F31_13120; succinate dehydrogenase cytochrome b subunit: sdhC (L1F31_13105); succinate dehydrogenase membrane anchor subunit: L1F31_13110.
Step 9: Fumarate <=> (S)-Malate. (S)-Malate <=> Fumarate + H2O (R01082, EC 4.2.1.2). Catalysed by fumarate hydratase, class I: L1F31_01530; fumarate hydratase, class II: L1F31_07405.
Step 10: (S)-Malate => Oxaloacetate. (S)-Malate + Quinone <=> Oxaloacetate + Hydroquinone (R00361, EC 1.1.5.4). Catalysed by malate dehydrogenase (quinone): L1F31_04590, L1F31_06620.

Pentose phosphate pathway, non-oxidative phase, fructose-6P => ribose-5P (module M00007, complete in this genome)
Step 1: D-Fructose 6-phosphate + D-Glyceraldehyde 3-phosphate <=> D-Erythrose 4-phosphate + D-Xylulose 5-phosphate (R01067, EC 2.2.1.1). Catalysed by transketolase: tkt (L1F31_09865).
Step 2: D-Erythrose 4-phosphate + D-Fructose 6-phosphate <=> Sedoheptulose 7-phosphate + D-Glyceraldehyde 3-phosphate. Sedoheptulose 7-phosphate + D-Glyceraldehyde 3-phosphate <=> D-Erythrose 4-phosphate + D-Fructose 6-phosphate (R08575, EC 2.2.1.2). Catalysed by transaldolase: tal (L1F31_09870).
Step 3: Sedoheptulose 7-phosphate + D-Glyceraldehyde 3-phosphate <=> D-Ribose 5-phosphate + D-Xylulose 5-phosphate (R01641, EC 2.2.1.1). Catalysed by transketolase: tkt.
Step 4: D-Xylulose 5-phosphate <=> D-Ribulose 5-phosphate. D-Ribulose 5-phosphate <=> D-Xylulose 5-phosphate (R01529, EC 5.1.3.1). Catalysed by ribulose-phosphate 3-epimerase: rpe (L1F31_10085).
Step 5: D-Ribulose 5-phosphate <=> D-Ribose 5-phosphate. D-Ribose 5-phosphate <=> D-Ribulose 5-phosphate (R01056, EC 5.3.1.6). Catalysed by ribose 5-phosphate isomerase B: L1F31_08485.

Methylcitrate cycle (module M00982, complete in this genome)
Step 1: Oxaloacetate + Propanoyl-CoA <=> 2-Methylcitrate. 2-Methylcitrate + CoA <=> Propanoyl-CoA + Oxaloacetate + H2O (R00931, EC 2.3.3.5). Catalysed by 2-methylcitrate synthase: L1F31_05460.
Step 2: 2-Methylcitrate => 2-Methyl-trans-aconitate. Reaction R11263. No gene is listed for this step.
Step 3: 2-Methyl-trans-aconitate => (Z)-But-2-ene-1,2,3-tricarboxylate. Reaction R11264. No gene is listed for this step.
Alternative to steps 2-3: 2-Methylcitrate => (Z)-But-2-ene-1,2,3-tricarboxylate. 2-Methylcitrate <=> (Z)-But-2-ene-1,2,3-tricarboxylate + H2O (R04424, EC 4.2.1.79). Catalysed by 2-methylcitrate dehydratase: L1F31_05450.
Step 4: (Z)-But-2-ene-1,2,3-tricarboxylate <=> (2S,3R)-3-Hydroxybutane-1,2,3-tricarboxylate. (2S,3R)-3-Hydroxybutane-1,2,3-tricarboxylate <=> (Z)-But-2-ene-1,2,3-tricarboxylate + H2O (R04425, EC 4.2.1.99). Catalysed by aconitate hydratase A / 2-methylisocitrate dehydratase: L1F31_03930, acnA.
Step 5: (2S,3R)-3-Hydroxybutane-1,2,3-tricarboxylate <=> Succinate. (2S,3R)-3-Hydroxybutane-1,2,3-tricarboxylate <=> Pyruvate + Succinate (R00409, EC 4.1.3.30). Catalysed by isocitrate/methylisocitrate lyase: aceA (L1F31_02290); methylisocitrate lyase: prpB (L1F31_05455).
Step 6: Succinate <=> Fumarate. Reaction R02164 (L1F31_02680, sdhA, L1F31_13120, sdhC, L1F31_13110), as in step 8 of module M00009.
Step 7: Fumarate <=> (S)-Malate. Reaction R01082 (L1F31_01530, L1F31_07405), as in step 9 of module M00009.
Step 8: (S)-Malate => Oxaloacetate. Reaction R00361 (L1F31_04590, L1F31_06620), as in step 10 of module M00009.

Glycine cleavage system (module M00621, complete in this genome)
Step 1: Glycine + Lipoylprotein <=> [Protein]-S8-aminomethyldihydrolipoyllysine + CO2 (R03425, EC 1.4.4.2). Catalysed by glycine cleavage system P protein (glycine dehydrogenase): gcvP (L1F31_02490).
Step 2: [Protein]-S8-aminomethyldihydrolipoyllysine + Tetrahydrofolate <=> Dihydrolipoylprotein + 5,10-Methylenetetrahydrofolate + Ammonia (R04125, EC 2.1.2.10). Catalysed by glycine cleavage system T protein (aminomethyltransferase): L1F31_02495.
Step 3: Dihydrolipoylprotein => Lipoylprotein. Dihydrolipoylprotein + NAD+ <=> Lipoylprotein + NADH + H+ (R03815, EC 1.8.1.4). Catalysed by dihydrolipoyl dehydrogenase: lpdA.
Step 4: From the substrate of step 2: Glycine + Tetrahydrofolate => Ammonia + 5,10-Methylenetetrahydrofolate. Glycine + Tetrahydrofolate + NAD+ <=> 5,10-Methylenetetrahydrofolate + Ammonia + CO2 + NADH + H+ (R01221, EC 1.4.1.27). Catalysed by glycine cleavage system P protein (glycine dehydrogenase): gcvP; dihydrolipoyl dehydrogenase: lpdA; glycine cleavage system T protein (aminomethyltransferase): L1F31_02495; glycine cleavage system H protein: gcvH (L1F31_02500), gcvH (L1F31_10995).

Serine biosynthesis, glycerate-3P => serine (module M00020, complete in this genome)
Step 1: 3-Phospho-D-glycerate => 3-Phosphonooxypyruvate. 3-Phospho-D-glycerate + NAD+ <=> 3-Phosphonooxypyruvate + NADH + H+ (R01513, EC 1.1.1.95). Catalysed by D-3-phosphoglycerate dehydrogenase / 2-oxoglutarate reductase: serA (L1F31_12495).
Step 2: 3-Phosphonooxypyruvate => O-Phospho-L-serine. O-Phospho-L-serine + 2-Oxoglutarate <=> 3-Phosphonooxypyruvate + L-Glutamate (R04173, EC 2.6.1.52). Catalysed by phosphoserine aminotransferase: serC (L1F31_15140).
Step 3: O-Phospho-L-serine => L-Serine. O-Phospho-L-serine + H2O <=> L-Serine + Orthophosphate (R00582, EC 3.1.3.3). Catalysed by phosphoserine phosphatase: serB (L1F31_09750).

Cysteine biosynthesis, serine => cysteine (module M00021, complete in this genome)
Step 1: L-Serine => O-Acetyl-L-serine. L-Serine + Acetyl-CoA <=> O-Acetyl-L-serine + CoA (R00586, EC 2.3.1.30). Catalysed by serine O-acetyltransferase: cysE (L1F31_12600).
Step 2: O-Acetyl-L-serine + Hydrogen sulfide => L-Cysteine. O-Acetyl-L-serine + Hydrogen sulfide <=> L-Cysteine + Acetate (R00897, EC 2.5.1.47). Catalysed by cysteine synthase: cysK (L1F31_12605).

Reductive pentose phosphate cycle (Calvin cycle) (module M00165, partly present)
Step 1: CO2 + D-Ribulose 1,5-bisphosphate => 3-Phospho-D-glycerate. Reaction R00024. No gene is listed for this step.
Step 2: 3-Phospho-D-glycerate <=> 3-Phospho-D-glyceroyl phosphate. Reaction R01512 (L1F31_09890), as in step 7 of module M00001.
Step 3: 3-Phospho-D-glyceroyl phosphate <=> D-Glyceraldehyde 3-phosphate. Reaction R01061 (gap, L1F31_10485), as in step 6 of module M00001.
Step 4: D-Glyceraldehyde 3-phosphate <=> Glycerone phosphate. Reaction R01015 (tpiA), as in step 5 of module M00001.
Step 5: D-Glyceraldehyde 3-phosphate + Glycerone phosphate <=> D-Fructose 1,6-bisphosphate. Reaction R01068 (fbaA), as in step 4 of module M00001.
Step 6: D-Fructose 1,6-bisphosphate => D-Fructose 6-phosphate. D-Fructose 1,6-bisphosphate + H2O <=> D-Fructose 6-phosphate + Orthophosphate (R00762, EC 3.1.3.11). Catalysed by fructose-1,6-bisphosphatase II: glpX (L1F31_07415).
Step 7: D-Fructose 6-phosphate + D-Glyceraldehyde 3-phosphate <=> D-Erythrose 4-phosphate + D-Xylulose 5-phosphate. Reaction R01067 (tkt), as in step 1 of module M00007.
Step 8: D-Erythrose 4-phosphate + Glycerone phosphate => Sedoheptulose 1,7-bisphosphate. Sedoheptulose 1,7-bisphosphate <=> Glycerone phosphate + D-Erythrose 4-phosphate (R01829, EC 4.1.2.13). Catalysed by fructose-bisphosphate aldolase, class II: fbaA.
Step 9: From the product of step 7: D-Erythrose 4-phosphate + D-Fructose 6-phosphate <=> Sedoheptulose 7-phosphate + D-Glyceraldehyde 3-phosphate. Reaction R08575 (tal), as in step 2 of module M00007.
Step 10: From the product of step 8: Sedoheptulose 1,7-bisphosphate => Sedoheptulose 7-phosphate. Reaction R01845. No gene is listed for this step.
Step 11: Sedoheptulose 7-phosphate + D-Glyceraldehyde 3-phosphate <=> D-Ribose 5-phosphate + D-Xylulose 5-phosphate. Reaction R01641 (tkt), as in step 3 of module M00007.
Step 12: D-Ribose 5-phosphate <=> D-Ribulose 5-phosphate. Reaction R01056 (L1F31_08485), as in step 5 of module M00007.
Step 13: From the product of step 11: D-Xylulose 5-phosphate <=> D-Ribulose 5-phosphate. Reaction R01529 (rpe), as in step 4 of module M00007.
Step 14: D-Ribulose 5-phosphate => D-Ribulose 1,5-bisphosphate. Reaction R01523. No gene is listed for this step.

Pentose phosphate pathway (Pentose phosphate cycle) (module M00004, partly present)
Step 1: beta-D-Glucose 6-phosphate => D-Glucono-1,5-lactone 6-phosphate. Reaction R02736 or R10907. No gene is listed for this step.
Step 2: D-Glucono-1,5-lactone 6-phosphate => 6-Phospho-D-gluconate. Reaction R02035. No gene is listed for this step.
Step 3: 6-Phospho-D-gluconate => D-Ribulose 5-phosphate. 6-Phospho-D-gluconate + NADP+ <=> D-Ribulose 5-phosphate + CO2 + NADPH + H+ (R01528, EC 1.1.1.44). Catalysed by 6-phosphogluconate dehydrogenase: gndA (L1F31_13425). Alternatively: 6-Phospho-D-gluconate + NAD+ <=> D-Ribulose 5-phosphate + CO2 + NADH + H+ (R10221, EC 1.1.1.343). Catalysed by 6-phosphogluconate dehydrogenase: gndA.
Step 4: D-Ribulose 5-phosphate <=> D-Xylulose 5-phosphate. Reaction R01529 (rpe), as in step 4 of module M00007.
Step 5: From the product of step 3: D-Ribulose 5-phosphate <=> D-Ribose 5-phosphate. Reaction R01056 (L1F31_08485), as in step 5 of module M00007.
Step 6: D-Ribose 5-phosphate + D-Xylulose 5-phosphate <=> Sedoheptulose 7-phosphate + D-Glyceraldehyde 3-phosphate. Reaction R01641 (tkt), as in step 3 of module M00007.
Step 7: Sedoheptulose 7-phosphate + D-Glyceraldehyde 3-phosphate <=> D-Erythrose 4-phosphate + D-Fructose 6-phosphate. Reaction R08575 (tal), as in step 2 of module M00007.
Step 8: D-Erythrose 4-phosphate + D-Xylulose 5-phosphate <=> D-Fructose 6-phosphate + D-Glyceraldehyde 3-phosphate. Reaction R01067 (tkt), as in step 1 of module M00007.
Step 9: D-Fructose 6-phosphate <=> alpha-D-Glucose 6-phosphate. Reaction R13199 (L1F31_09875), as in step 2 of module M00001.
Step 10: alpha-D-Glucose 6-phosphate <=> beta-D-Glucose 6-phosphate (R02739, EC 5.3.1.9). Catalysed by glucose-6-phosphate isomerase: L1F31_09875.

Glyoxylate cycle (module M00012, partly present)
Step 1: Acetyl-CoA + Oxaloacetate <=> Citrate. Reaction R00351 (L1F31_05460, L1F31_08010), as in step 1 of module M00009.
Step 2: Citrate => cis-Aconitate. Reaction R01325 (L1F31_03930, acnA), as in step 2 of module M00009.
Step 3: cis-Aconitate => Isocitrate. Reaction R01900 (L1F31_03930, acnA), as in step 2 of module M00009.
Step 4: Isocitrate => Glyoxylate. Isocitrate <=> Succinate + Glyoxylate (R00479, EC 4.1.3.1). Catalysed by isocitrate/methylisocitrate lyase: aceA.
Step 5: Acetyl-CoA + Glyoxylate <=> (S)-Malate. (S)-Malate + CoA <=> Acetyl-CoA + H2O + Glyoxylate (R00472, EC 2.3.3.9). Catalysed by malate synthase: aceB (L1F31_02295), aceB (L1F31_11855).
Step 6: (S)-Malate <=> Oxaloacetate. Reaction R00342. No gene is listed for this step.

Further reactions
Acetyl-CoA => Malonyl-CoA. ATP + Acetyl-CoA + HCO3- <=> ADP + Orthophosphate + Malonyl-CoA (R00742, EC 6.4.1.2). Catalysed by acetyl-CoA/propionyl-CoA/long-chain acyl-CoA carboxylase, biotin carboxylase, biotin carboxyl carrier protein: L1F31_07350, L1F31_12915.
3-Hydroxypropionyl-CoA => Propenoyl-CoA. 3-Hydroxypropionyl-CoA <=> Propenoyl-CoA + H2O (R03045, EC 4.2.1.17). Catalysed by 3-hydroxyacyl-CoA dehydrogenase / enoyl-CoA hydratase / 3-hydroxybutyryl-CoA epimerase: L1F31_05150.
Propanoyl-CoA => (S)-Methylmalonyl-CoA. ATP + Propanoyl-CoA + HCO3- <=> ADP + Orthophosphate + (S)-Methylmalonyl-CoA (R01859, EC 6.4.1.3). Catalysed by acetyl-CoA/propionyl-CoA/long-chain acyl-CoA carboxylase, biotin carboxylase, biotin carboxyl carrier protein: L1F31_07350, L1F31_12915; propionyl-CoA/long-chain acyl-CoA carboxylase carboxyl transferase subunit: L1F31_07055.
2-Methylfumaryl-CoA <=> 3-Methylfumaryl-CoA (R09283, EC 5.4.1.3). Catalysed by 2-methylfumaryl-CoA isomerase: L1F31_01550.
3-Methylfumaryl-CoA => (3S)-Citramalyl-CoA. 3-Methylfumaryl-CoA + H2O <=> (3S)-Citramalyl-CoA (R09282, EC 4.2.1.153). Catalysed by 3-methylfumaryl-CoA hydratase: L1F31_01545.
Crotonoyl-CoA <=> (S)-3-Hydroxybutanoyl-CoA. (S)-3-Hydroxybutanoyl-CoA <=> Crotonoyl-CoA + H2O (R03026, EC 4.2.1.150, 4.2.1.17). Catalysed by short-chain-enoyl-CoA hydratase: L1F31_00880; 3-hydroxyacyl-CoA dehydrogenase / enoyl-CoA hydratase / 3-hydroxybutyryl-CoA epimerase: L1F31_05150.
(S)-3-Hydroxybutanoyl-CoA <=> Acetoacetyl-CoA. (S)-3-Hydroxybutanoyl-CoA + NAD+ <=> Acetoacetyl-CoA + NADH + H+ (R01975, EC 1.1.1.35). Catalysed by 3-hydroxyacyl-CoA dehydrogenase / enoyl-CoA hydratase / 3-hydroxybutyryl-CoA epimerase: L1F31_05150.
Acetoacetyl-CoA <=> Acetyl-CoA. 2 Acetyl-CoA <=> CoA + Acetoacetyl-CoA (R00238, EC 2.3.1.16, 2.3.1.9). Catalysed by acetyl-CoA C-acetyltransferase: L1F31_01035, L1F31_01950, L1F31_05145, L1F31_08400, L1F31_09650, L1F31_11050.
Pyruvate => Phosphoenolpyruvate. ATP + Pyruvate + H2O <=> AMP + Phosphoenolpyruvate + Orthophosphate (R00199, EC 2.7.9.2). Catalysed by pyruvate, water dikinase: L1F31_06745, L1F31_06750.
Pyruvate => Oxaloacetate. ATP + Pyruvate + HCO3- <=> ADP + Orthophosphate + Oxaloacetate (R00344, EC 6.4.1.1). Catalysed by pyruvate carboxylase: L1F31_09295.
Hydrogen peroxide => Oxygen. 2 Hydrogen peroxide <=> Oxygen + 2 H2O (R00009, EC 1.11.1.6). Catalysed by catalase: L1F31_03925, L1F31_14605.
Glycine => L-Serine. 5,10-Methylenetetrahydrofolate + Glycine + H2O <=> Tetrahydrofolate + L-Serine (R00945, EC 2.1.2.1). Catalysed by glycine hydroxymethyltransferase: L1F31_00670, L1F31_06160.
(S)-Malate <=> Pyruvate. (S)-Malate + NAD+ <=> Pyruvate + CO2 + NADH + H+ (R00214, EC 1.1.1.38). Catalysed by malate dehydrogenase (oxaloacetate-decarboxylating): L1F31_03335, L1F31_04575.
Acetate => Acetyl-CoA. ATP + Acetate + CoA <=> AMP + Diphosphate + Acetyl-CoA (R00235, EC 6.2.1.1). Catalysed by acetyl-CoA synthetase: L1F31_01685, acs (L1F31_04075), acs (L1F31_05030), L1F31_18500.
Formate + Tetrahydrofolate => 10-Formyltetrahydrofolate. Tetrahydrofolate + Formate + ATP <=> ADP + Orthophosphate + 10-Formyltetrahydrofolate (R00943, EC 6.3.4.3). Catalysed by formate--tetrahydrofolate ligase: L1F31_14065.
10-Formyltetrahydrofolate => 5,10-Methenyltetrahydrofolate. 5,10-Methenyltetrahydrofolate + H2O <=> 10-Formyltetrahydrofolate + H+ (R01655, EC 3.5.4.9). Catalysed by methylenetetrahydrofolate dehydrogenase (NADP+) / methenyltetrahydrofolate cyclohydrolase: L1F31_06165.
5,10-Methenyltetrahydrofolate => 5,10-Methylenetetrahydrofolate. 5,10-Methylenetetrahydrofolate + NADP+ <=> 5,10-Methenyltetrahydrofolate + NADPH (R01220, EC 1.5.1.5). Catalysed by methylenetetrahydrofolate dehydrogenase (NADP+) / methenyltetrahydrofolate cyclohydrolase: L1F31_06165.
5,10-Methylenetetrahydrofolate => 5-Methyltetrahydrofolate. 5-Methyltetrahydrofolate + NAD+ <=> 5,10-Methylenetetrahydrofolate + NADH + H+ (R07168, EC 1.5.1.54). Catalysed by methylenetetrahydrofolate reductase (NADH): L1F31_02215, L1F31_05715.
Propanoyl-CoA => Propenoyl-CoA. Propanoyl-CoA + Oxygen <=> Propenoyl-CoA + Hydrogen peroxide (R12356, EC 1.3.3.6). Catalysed by acyl-CoA oxidase: L1F31_09660.
3-Oxopropanoate => Acetyl-CoA. 3-Oxopropanoate + CoA + NAD+ <=> Acetyl-CoA + CO2 + NADH + H+ (R00705, EC 1.2.1.18, 1.2.1.27). Catalysed by malonate-semialdehyde dehydrogenase (acetylating) / methylmalonate-semialdehyde dehydrogenase: L1F31_16160.
3-Oxopropanoate => Acetyl-CoA. 3-Oxopropanoate + CoA + NADP+ <=> Acetyl-CoA + CO2 + NADPH + H+ (R00706, EC 1.2.1.18). Catalysed by malonate-semialdehyde dehydrogenase (acetylating) / methylmalonate-semialdehyde dehydrogenase: L1F31_16160.
D-Ribose 5-phosphate <=> 5-Phospho-alpha-D-ribose 1-diphosphate. ATP + D-Ribose 5-phosphate <=> AMP + 5-Phospho-alpha-D-ribose 1-diphosphate (R01049, EC 2.7.6.1). Catalysed by ribose-phosphate pyrophosphokinase: L1F31_06380.
2-Oxoglutarate <=> L-Glutamate. L-Glutamate + NADP+ + H2O <=> 2-Oxoglutarate + Ammonia + NADPH + H+ (R00248, EC 1.4.1.3). Catalysed by glutamate dehydrogenase (NAD(P)+): L1F31_11935.
Pyruvate => Acetyl-CoA. Pyruvate + CoA + NAD+ <=> Acetyl-CoA + CO2 + NADH + H+ (R00209, EC 1.2.1.104). Catalysed by pyruvate dehydrogenase E1 component: L1F31_00500, aceE (L1F31_04565), aceE (L1F31_08980); dihydrolipoyl dehydrogenase: lpdA; pyruvate dehydrogenase E2 component (dihydrolipoyllysine-residue acetyltransferase): sucB (L1F31_09155).
Butanoyl-CoA => Crotonoyl-CoA. Butanoyl-CoA + FAD <=> FADH2 + Crotonoyl-CoA (R01175, EC 1.3.3.6). Catalysed by acyl-CoA oxidase: L1F31_09660.
(S)-3-Hydroxybutanoyl-CoA <=> Acetoacetyl-CoA. (S)-3-Hydroxybutanoyl-CoA + NADP+ <=> Acetoacetyl-CoA + NADPH + H+ (R01976, EC 1.1.1.157). Catalysed by 3-hydroxybutyryl-CoA dehydrogenase: L1F31_00885, L1F31_09305.
2-Oxoglutarate => Succinyl-CoA. 2-Oxoglutarate + CoA + NAD+ <=> Succinyl-CoA + CO2 + NADH + H+ (R08549, EC 1.2.1.105). Catalysed by dihydrolipoyl dehydrogenase: lpdA; multifunctional 2-oxoglutarate metabolism enzyme: L1F31_08235.
alpha-D-Glucose 6-phosphate <=> beta-D-Fructose 6-phosphate (R02740, EC 5.3.1.9). Catalysed by glucose-6-phosphate isomerase: L1F31_09875.
L-Serine => Ammonia + Pyruvate. L-Serine <=> Pyruvate + Ammonia (R00220, EC 4.3.1.17, 4.3.1.19). Catalysed by L-serine dehydratase: L1F31_00695, L1F31_02505; threonine dehydratase: L1F31_00730, ilvA (L1F31_16305).
Ammonia => Carbamoyl phosphate. ATP + Ammonia + HCO3- <=> ADP + Carbamoyl phosphate + H2O (R00150, EC 2.7.2.2). Catalysed by carbamate kinase: L1F31_18000.
Formate => CO2. Formate + NAD+ <=> H+ + CO2 + NADH (R00519, EC 1.17.1.9). Catalysed by formate dehydrogenase iron-sulfur subunit: L1F31_18300.
D-Gluconic acid => 6-Phospho-D-gluconate. ATP + D-Gluconic acid <=> ADP + 6-Phospho-D-gluconate (R01737, EC 2.7.1.12). Catalysed by gluconokinase: L1F31_13430.
Formaldehyde => Formate. Formaldehyde + NAD+ + H2O <=> Formate + NADH + H+ (R00604, EC 1.2.1.46). Catalysed by glutathione-independent formaldehyde dehydrogenase: fdhA (L1F31_01010).

Modules complete in this genome
Serine biosynthesis, glycerate-3P => serine (M00020)
Cysteine biosynthesis, serine => cysteine (M00021)
Citrate cycle, first carbon oxidation, oxaloacetate => 2-oxoglutarate (M00010)
Citrate cycle, second carbon oxidation, 2-oxoglutarate => oxaloacetate (M00011)
Glycolysis, core module involving three-carbon compounds (M00002)
PRPP biosynthesis, ribose-5P => PRPP (M00005)
Glycolysis (Embden-Meyerhof pathway), glucose => pyruvate (M00001)
Pentose phosphate pathway, non-oxidative phase, fructose-6P => ribose-5P (M00007)
Citrate cycle (TCA cycle, Krebs cycle) (M00009)
Glycine cleavage system (M00621)
Pyruvate oxidation, pyruvate => acetyl-CoA (M00307)
Methylcitrate cycle (M00982)
